output_orthofinder_from_IAI1 (PaulineGHG/aucomana): pyridine nucleotide cycling (plants)
Organism: an organism or community that the file does not name
6 reactions and 6 genes.

1. NADH pyrophosphatase
   NAD+ + H2O -> AMP + β-nicotinamide D-ribonucleotide + 2 H+  (cytosol)
   Genes: LF82_1530

2. bifunctional UDP-sugar hydrolase and 5'-nucleotidase
   β-nicotinamide D-ribonucleotide + H2O -> 1-(β-D ribofuranosyl)nicotinamide + phosphate  (cytosol)
   Genes: LF82_2386

3. nicotinamidase/pyrazinamidase
   nicotinamide + H2O -> ammonium + nicotinate  (cytosol)
   Genes: LF82_1676

4. nicotinate phosphoribosyltransferase
   nicotinate + ATP + 5-phospho-α-D-ribose 1-diphosphate + H2O -> β-nicotinate D-ribonucleotide + diphosphate + ADP + phosphate  (cytosol)
   Genes: LF82_1677

5. nicotinic acid mononucleotide adenylyltransferase, NAD(P)-dependent
   β-nicotinate D-ribonucleotide + ATP + H+ -> diphosphate + nicotinate adenine dinucleotide  (cytosol)
   Genes: LF82_1435

6. NAD synthetase, NH3/glutamine-dependent
   ATP + L-glutamine + nicotinate adenine dinucleotide + H2O -> H+ + L-glutamate + AMP + diphosphate + NAD+  (cytosol)
   Genes: LF82_1436